A3M17 (sirno/niche_expansion_data): Putative Transporters
Organism: an organism or community that the file does not name
3 reactions.
The model file names no subsystems; reactions are grouped by the subsystem or pathway that their identifiers have in BiGG, VMH, KEGG or MetaCyc, so a group may be only a fragment of its pathway.

- 4-Aminobutanoate [cytosol] + L-Glutamate [extracellular space] ⇌ L-Glutamate [cytosol] + 4-Aminobutanoate [extracellular space]. 4-aminobutyrate/glutamate antiport, no gene assigned.
- 3-hydroxycinnamic acid [extracellular space] + H+ [extracellular space] ⇌ 3-hydroxycinnamic acid [cytosol] + H+ [cytosol]. 3-hydroxycinnamic acid transport via proton symport, reversible, no gene assigned.
- 3-(3-hydroxy-phenyl)propionate [extracellular space] + H+ [extracellular space] ⇌ 3-(3-hydroxy-phenyl)propionate [cytosol] + H+ [cytosol]. 3-(3-hydroxyphenyl)propionate transport via proton symport, reversible, no gene assigned.